One subsystem of AGORA2 Streptococcus sanguinis SK408, a genome-scale metabolic model of Streptococcus sanguinis SK408, version 2.01: 149 reactions and 124 genes.

reaction | equation | compartment | EC | gene rule | PMID
Demand for ATP, Cytosolic | ATP + H2O => ADP + H+ + phosphate | cytosol | - | - | -
DNA replication | => DNA replication | cytosol | - | HMPREF9391_RS06075 and HMPREF9391_RS02145 and (HMPREF9391_RS06810 or gyrB or WP_032908976.1) and (WP_002917480.1 or WP_000510561.1 or HMPREF9391_RS06560) and (HMPREF9391_RS08455 or WP_032908811.1) and HMPREF9391_RS08690 and HMPREF9391_RS05915 and (HMPREF9391_RS08620 or WP_032908966.1) and HMPREF9391_RS10270 and unknown gene and HMPREF9391_RS07350 and HMPREF9391_RS11310 and (HMPREF9391_RS11180 or WP_002909096.1) and HMPREF9391_RS02140 and HMPREF9391_RS08660 and (WP_002909093.1 or HMPREF9391_RS11185) and (WP_002918330.1 or HMPREF9391_RS01585 or DQM63_RS09330) and HMPREF9391_RS06690 and HMPREF9391_RS06660 and HMPREF9391_RS01995 and HMPREF9391_RS10935 and unknown gene and HMPREF9391_RS09925 | -
Protein biosynthesis | => Protein biosynthesis | cytosol | - | HMPREF9391_RS08885 and (HMPREF9391_RS02095 or tilS) and unknown gene and HMPREF9391_RS02725 and HMPREF9391_RS00900 and HMPREF9391_RS08850 and HMPREF9391_RS09990 and HMPREF9391_RS05350 and HMPREF9391_RS07825 and HMPREF9391_RS09995 and unknown gene and HMPREF9391_RS10135 and HMPREF9391_RS07620 and HMPREF9391_RS02765 and HMPREF9391_RS01580 and HMPREF9391_RS02720 and HMPREF9391_RS02810 and HMPREF9391_RS02795 and HMPREF9391_RS06955 and HMPREF9391_RS02835 and HMPREF9391_RS03820 and HMPREF9391_RS10880 and unknown gene and HMPREF9391_RS01840 and HMPREF9391_RS10335 and HMPREF9391_RS02200 and HMPREF9391_RS02575 and HMPREF9391_RS03535 and HMPREF9391_RS03865 and HMPREF9391_RS02325 and HMPREF9391_RS09380 and (fmt or HMPREF9391_RS02000) and HMPREF9391_RS04200 and HMPREF9391_RS02755 and HMPREF9391_RS04605 and HMPREF9391_RS04265 and HMPREF9391_RS02715 and HMPREF9391_RS02800 and HMPREF9391_RS05340 and HMPREF9391_RS02790 and HMPREF9391_RS02745 and HMPREF9391_RS07630 and HMPREF9391_RS05345 and HMPREF9391_RS02840 and HMPREF9391_RS02740 and HMPREF9391_RS02735 and HMPREF9391_RS02785 and HMPREF9391_RS09010 and HMPREF9391_RS01590 and HMPREF9391_RS02775 and HMPREF9391_RS01650 and HMPREF9391_RS10585 and HMPREF9391_RS02815 and HMPREF9391_RS04305 and HMPREF9391_RS05815 and HMPREF9391_RS02760 and HMPREF9391_RS07490 and HMPREF9391_RS07820 and HMPREF9391_RS02290 and HMPREF9391_RS02780 and HMPREF9391_RS02850 and HMPREF9391_RS06965 and HMPREF9391_RS01850 and (WP_032908931.1 or HMPREF9391_RS11360) and HMPREF9391_RS06185 and HMPREF9391_RS04310 and (HMPREF9391_RS05335 or HMPREF9391_RS02660) and HMPREF9391_RS02770 and HMPREF9391_RS02750 and HMPREF9391_RS06550 and HMPREF9391_RS02805 and HMPREF9391_RS02595 and HMPREF9391_RS03985 and HMPREF9391_RS03280 and HMPREF9391_RS03980 and HMPREF9391_RS00180 and HMPREF9391_RS02730 | -
RNA transcription | => RNA transcription | cytosol | - | HMPREF9391_RS01760 and HMPREF9391_RS00195 and HMPREF9391_RS00190 and HMPREF9391_RS02845 and (HMPREF9391_RS03840 or WP_002917781.1) and (WP_002917479.1 or HMPREF9391_RS06565) and HMPREF9391_RS08975 and (HMPREF9391_RS10275 or WP_002917749.1 or rnc) and HMPREF9391_RS10290 and HMPREF9391_RS10295 and HMPREF9391_RS07745 and unknown genes | -
Boundary reactions, cytosol, leaves the system: 2-(Hydroxymethyl)phenol; 5-deoxyribose; 5-Methylthio-D-ribose; Hydroquinone; Sodium; teichuronic acid (GlcA + GalNac, 45 repeating unit).
Boundary reactions, cytosol, both ways: 4,5-dihydroxy-2,3-pentanedione; Produced biomass; Peptidoglycan polymer (n-1 subunits).
Boundary reactions, extracellular space, both ways: meso-2,6-Diaminoheptanedioate; 4-Aminobenzoate; 7-Aminoclonazepam; chenodeoxycholate; Acetate; Acetaldehyde; N-acetyl-D-glucosamine; N-acetylneuraminate; Adenine; Adenosylcobalamin; L-alanine; L-alanyl-L-aspartate; L-alanyl-L-glutamine; L-alanyl-L-glutamate; L-alanylglycine; L-alanyl-L-histidine; L-alanyl-L-leucine; L-alanyl-L-threonine; 7-Amino Nitrozepam; L-arabinose; Arbutin; L-arginine; L-aspartate; Biotin; calcium(2+); Cob(I)alamin; Cob(II)alamin; Cadmium; cellobiose; L-cysteinylglycine; Chloramphenicol; Cholate; Chloride; Carbon dioxide; Co2+; Cu2+; L-cysteine; Clonazepam; deoxycholic acid; Gemcitabine; 2,2-Difluorodeoxyuridine; glycochenodeoxycholate; Ethanolamine; Ethanol; Fe3+; Folate; Formate; D-Fructose; D-Galactose; galactitol; D-Glucosamine; glycocholate; D-glucose; L-glutamine; L-glutamate; Glycine; Glycyl-L-asparagine; Glycyl-L-aspartate; glycine betaine; Glycerol; Gly-Cys; Glycyl-L-glutamine; Glycyl-L-glutamate; Glycylleucine; Glycyl-L-methionine; Glycylphenylalanine; Glycylproline; Glycyl-L-tyrosine; Guanine; proton; Water; Hydrogen peroxide; Hydrogen sulfide; Hg2+; L-histidine; L-isoleucine; potassium; L-lactate; Lactulose; Lactose; L-leucine; L-lysine; Maltose; Maltohexaose; maltotriose; D-Mannose; mannotriose (beta-1,4); D-Methionine; L-methionine; L-methionyl-L-alanine; L-methionine-R-sulfoxide; L-Methionine Sulfoxide; magnesium; Mn2+; D-Mannitol; Sodium; Nicotinate; Nicotinamide; Nitrosochloramphenicol; Ammonium; NMN; Nitrazepam, Benzalin, Neozepam; O2; Ornithine; Lead; L-phenylalanine; Protoheme; hydrogenphosphate; (R)-Pantothenate; L-proline; Putrescine; Pyridoxamine; Pyridoxal; Pyridoxine; Ubiquinone-8; Riboflavin; Salicin; D-glucitol; L-serine; sulfate; Spermidine; Stachyose; Succinate; Sucrose; Taurine; taurocholate; taurochenodeoxycholate; Taurodeoxycholic acid; Thiamin; L-threonine; Trehalose; L-tryptophan; L-tyrosine; uracil; L-valine; Zinc.

Subsystem: Exchange/demand reaction